Transport, Inner Membrane in an organism or community that the file does not name (part 1 of 3)
Subsystem of P1_A2 (Mvgnu/glyclact), a genome-scale metabolic model of an organism or community that the file does not name. It holds 391 reactions and 340 genes.
The model file names no subsystems; reactions are grouped by the subsystem or pathway that their identifiers have in BiGG, VMH, KEGG or MetaCyc, so a group may be only a fragment of its pathway.

1. 1,2 diacylglycerol transport via flipping (periplasm to cytoplasm, n-C14:0) (12DGR140tipp)
   1,2-Diacyl-sn-glycerol (ditetradecanoyl, n-C14:0) [periplasm] → 1,2-Diacyl-sn-glycerol (ditetradecanoyl, n-C14:0) [cytosol]
   MetaNetX MNXR94676

2. 1,2 diacylglycerol transport via flipping (periplasm to cytoplasm, n-C16:0) (12DGR160tipp)
   1,2-Diacyl-sn-glycerol (dihexadecanoyl, n-C16:0) [periplasm] → 1,2-Diacyl-sn-glycerol (dihexadecanoyl, n-C16:0) [cytosol]
   MetaNetX MNXR94678

3. 1,2 diacylglycerol transport via flipping (periplasm to cytoplasm, n-C18:0) (12DGR180tipp)
   1,2-Diacyl-sn-glycerol (dioctadecanoyl, n-C18:0) [periplasm] → 1,2-Diacyl-sn-glycerol (dioctadecanoyl, n-C18:0) [cytosol]
   MetaNetX MNXR94680

4. 1,2 diacylglycerol transport via flipping (periplasm to cytoplasm, n-C18:1) (12DGR181tipp)
   1,2-Diacyl-sn-glycerol (dioctadec-11-enoyl, n-C18:1) [periplasm] → 1,2-Diacyl-sn-glycerol (dioctadec-11-enoyl, n-C18:1) [cytosol]
   MetaNetX MNXR94681

5. (R)-Propane-1,2-diol facilitated transport (periplasm) (12PPDRtpp)
   (R)-Propane-1,2-diol [periplasm] ⇌ (R)-Propane-1,2-diol [cytosol]
   Genes: AJJDEDNH_03530
   MetaNetX MNXR94683

6. (S)-Propane-1,2-diol facilitated transport (periplasm) (12PPDStpp)
   (S)-Propane-1,2-diol [periplasm] ⇌ (S)-Propane-1,2-diol [cytosol]
   Genes: AJJDEDNH_03530
   MetaNetX MNXR94684

7. 1,4-alpha-D-glucan transport via ABC system (periplasm) (14GLUCANabcpp)
   1,4-alpha-D-glucan [periplasm] + ATP [cytosol] + H2O [cytosol] → 1,4-alpha-D-glucan [cytosol] + ADP [cytosol] + H+ [cytosol] + Phosphate [cytosol]
   Genes: (AJJDEDNH_03027 and AJJDEDNH_04398 and AJJDEDNH_04400) or (AJJDEDNH_04397 and AJJDEDNH_04398 and AJJDEDNH_04399 and AJJDEDNH_04400)
   MetaNetX MNXR94693

8. 2,3-diaminopropionate transport in via proton symport (23DAPPAt2pp)
   2,3-diaminopropionate [periplasm] + H+ [periplasm] → 2,3-diaminopropionate [cytosol] + H+ [cytosol]
   MetaNetX MNXR94727

9. 2 5 diketo D gluconate transport via proton symport  reversible  periplasm (25DKGLCNt2rpp)
   2,5-diketo-D-gluconate [periplasm] + H+ [periplasm] → 2,5-diketo-D-gluconate [cytosol] + H+ [cytosol]

10. 2-Acyl-sn-glycero-3-phosphatidate (n-C12:0) transporter via facilitated diffusion (periplasm) (2AGPA120tipp)
   2-dodecanoyl-sn-glycerol 3-phosphate [periplasm] → 2-dodecanoyl-sn-glycerol 3-phosphate [cytosol]
   Genes: AJJDEDNH_04139
   MetaNetX MNXR94743

11. 2-Acyl-sn-glycero-3-phosphatidate (n-C14:1) transporter via facilitated diffusion (periplasm) (2AGPA141tipp)
   2-tetradec-7-enoyl-sn-glycerol 3-phosphate [periplasm] → 2-tetradec-7-enoyl-sn-glycerol 3-phosphate [cytosol]
   Genes: AJJDEDNH_04139
   MetaNetX MNXR94745

12. 2-Acyl-sn-glycero-3-phosphatidate (n-C16:1) transporter via facilitated diffusion (periplasm) (2AGPA161tipp)
   2-hexadec-9-enoyl-sn-glycerol 3-phosphate [periplasm] → 2-hexadec-9-enoyl-sn-glycerol 3-phosphate [cytosol]
   Genes: AJJDEDNH_04139
   MetaNetX MNXR94747

13. 2-Acyl-sn-glycero-3-phosphoethanolamine (n-C12:0) transporter via facilitated diffusion (periplasm) (2AGPE120tipp)
   2-Acyl-sn-glycero-3-phosphoethanolamine (n-C12:0) [periplasm] → 2-Acyl-sn-glycero-3-phosphoethanolamine (n-C12:0) [cytosol]
   Genes: AJJDEDNH_04139
   MetaNetX MNXR94750

14. 2-Acyl-sn-glycero-3-phosphoethanolamine (n-C14:0) transporter via facilitated diffusion (periplasm) (2AGPE140tipp)
   2-Acyl-sn-glycero-3-phosphoethanolamine (n-C14:0) [periplasm] → 2-Acyl-sn-glycero-3-phosphoethanolamine (n-C14:0) [cytosol]
   Genes: AJJDEDNH_04139
   MetaNetX MNXR94751

15. 2-Acyl-sn-glycero-3-phosphoethanolamine (n-C14:1) transporter via facilitated diffusion (periplasm) (2AGPE141tipp)
   2-Acyl-sn-glycero-3-phosphoethanolamine (n-C14:1) [periplasm] → 2-Acyl-sn-glycero-3-phosphoethanolamine (n-C14:1) [cytosol]
   Genes: AJJDEDNH_04139
   MetaNetX MNXR94752

16. 2-Acyl-sn-glycero-3-phosphoethanolamine (n-C16:0) transporter via facilitated diffusion (periplasm) (2AGPE160tipp)
   2-Acyl-sn-glycero-3-phosphoethanolamine (n-C16:0) [periplasm] → 2-Acyl-sn-glycero-3-phosphoethanolamine (n-C16:0) [cytosol]
   Genes: AJJDEDNH_04139
   MetaNetX MNXR94753

17. 2-Acyl-sn-glycero-3-phosphoethanolamine (n-C16:1) transporter via facilitated diffusion (periplasm) (2AGPE161tipp)
   2-Acyl-sn-glycero-3-phosphoethanolamine (n-C16:1) [periplasm] → 2-Acyl-sn-glycero-3-phosphoethanolamine (n-C16:1) [cytosol]
   Genes: AJJDEDNH_04139
   MetaNetX MNXR94754

18. 2-Acyl-sn-glycero-3-phosphoethanolamine (n-C18:0) transporter via facilitated diffusion (periplasm) (2AGPE180tipp)
   2-Acyl-sn-glycero-3-phosphoethanolamine (n-C18:0) [periplasm] → 2-Acyl-sn-glycero-3-phosphoethanolamine (n-C18:0) [cytosol]
   Genes: AJJDEDNH_04139
   MetaNetX MNXR94755

19. 2-Acyl-sn-glycero-3-phosphoethanolamine (n-C18:1) transporter via facilitated diffusion (periplasm) (2AGPE181tipp)
   2-Acyl-sn-glycero-3-phosphoethanolamine (n-C18:1) [periplasm] → 2-Acyl-sn-glycero-3-phosphoethanolamine (n-C18:1) [cytosol]
   Genes: AJJDEDNH_04139
   MetaNetX MNXR94756

20. 2-Acyl-sn-glycero-3-phosphoglycerol (n-C12:0) transporter via facilitated diffusion (periplasm) (2AGPG120tipp)
   2-Acyl-sn-glycero-3-phosphoglycerol (n-C12:0) [periplasm] → 2-Acyl-sn-glycero-3-phosphoglycerol (n-C12:0) [cytosol]
   Genes: AJJDEDNH_04139
   MetaNetX MNXR94764

21. 2-Acyl-sn-glycero-3-phosphoglycerol (n-C14:0) transporter via facilitated diffusion (periplasm) (2AGPG140tipp)
   2-Acyl-sn-glycero-3-phosphoglycerol (n-C14:0) [periplasm] → 2-Acyl-sn-glycero-3-phosphoglycerol (n-C14:0) [cytosol]
   Genes: AJJDEDNH_04139
   MetaNetX MNXR94765

22. 2-Acyl-sn-glycero-3-phosphoglycerol (n-C14:1) transporter via facilitated diffusion (periplasm) (2AGPG141tipp)
   2-Acyl-sn-glycero-3-phosphoglycerol (n-C14:1) [periplasm] → 2-Acyl-sn-glycero-3-phosphoglycerol (n-C14:1) [cytosol]
   Genes: AJJDEDNH_04139
   MetaNetX MNXR94766

23. 2-Acyl-sn-glycero-3-phosphoglycerol (n-C16:0) transporter via facilitated diffusion (periplasm) (2AGPG160tipp)
   2-Acyl-sn-glycero-3-phosphoglycerol (n-C16:0) [periplasm] → 2-Acyl-sn-glycero-3-phosphoglycerol (n-C16:0) [cytosol]
   Genes: AJJDEDNH_04139
   MetaNetX MNXR94767

24. 2-Acyl-sn-glycero-3-phosphoglycerol (n-C16:1) transporter via facilitated diffusion (periplasm) (2AGPG161tipp)
   2-Acyl-sn-glycero-3-phosphoglycerol (n-C16:1) [periplasm] → 2-Acyl-sn-glycero-3-phosphoglycerol (n-C16:1) [cytosol]
   Genes: AJJDEDNH_04139
   MetaNetX MNXR94768

25. 2-Acyl-sn-glycero-3-phosphoglycerol (n-C18:0) transporter via facilitated diffusion (periplasm) (2AGPG180tipp)
   2-Acyl-sn-glycero-3-phosphoglycerol (n-C18:0) [periplasm] → 2-Acyl-sn-glycero-3-phosphoglycerol (n-C18:0) [cytosol]
   Genes: AJJDEDNH_04139
   MetaNetX MNXR94769

26. 2-Acyl-sn-glycero-3-phosphoglycerol (n-C18:1) transporter via facilitated diffusion (periplasm) (2AGPG181tipp)
   2-Acyl-sn-glycero-3-phosphoglycerol (n-C18:1) [periplasm] → 2-Acyl-sn-glycero-3-phosphoglycerol (n-C18:1) [cytosol]
   Genes: AJJDEDNH_04139
   MetaNetX MNXR94770

27. 2 ketogluconate transporter (2DHGLCNkt_tpp)
   2-Dehydro-D-gluconate [periplasm] + H+ [periplasm] → 2-Dehydro-D-gluconate [cytosol] + H+ [cytosol]
   Genes: AJJDEDNH_02051
   MetaNetX MNXR94790

28. 2-oxobutanoate transport out via proton symport (periplasm) (2OBUTt2ipp)
   2-Oxobutanoate [periplasm] + H+ [periplasm] → 2-Oxobutanoate [cytosol] + H+ [cytosol]
   MetaNetX MNXR94813

29. D Glycerate 2 phosphate phosphate antiporter periplasm (2PGt6pp)
   D-Glycerate 2-phosphate [periplasm] + Phosphate [cytosol] → D-Glycerate 2-phosphate [cytosol] + Phosphate [periplasm]
   Genes: AJJDEDNH_02550
   MetaNetX MNXR94825

30. 3 Phospho D glycerate phosphate antiporter periplasm (3PGt6pp)
   3-Phospho-D-glycerate [periplasm] + Phosphate [cytosol] → 3-Phospho-D-glycerate [cytosol] + Phosphate [periplasm]
   Genes: AJJDEDNH_02550
   MetaNetX MNXR94972

31. 3,4DHBZ1t LPAREN pp RPAREN (3_4DHBZ1t_pp)
   3,4-Dihydroxybenzoate [periplasm] + H+ [periplasm] → 3,4-Dihydroxybenzoate [cytosol] + H+ [cytosol]
   Genes: AJJDEDNH_02012
   MetaNetX MNXR94984

32. 4 hydroxyphenylacetate transport in via proton symport periplasm (4HOXPACt2pp)
   4-Hydroxyphenylacetate [periplasm] + H+ [periplasm] → 4-Hydroxyphenylacetate [cytosol] + H+ [cytosol]
   MetaNetX MNXR95020

33. 4-hydroxy-L-threonine transport (4HTHRtrpp)
   4-Hydroxy-L-threonine [periplasm] + H+ [periplasm] → 4-Hydroxy-L-threonine [cytosol] + H+ [cytosol]
   Genes: AJJDEDNH_03057
   MetaNetX MNXR95026

34. 5-Dehydro-D-gluconate transport via proton symport, reversible (periplasm) (5DGLCNt2rpp)
   5-Dehydro-D-gluconate [periplasm] + H+ [periplasm] → 5-Dehydro-D-gluconate [cytosol] + H+ [cytosol]
   Genes: AJJDEDNH_01491
   Rhea 28819, 28820; MetaNetX MNXR95066

35. 5-Methylthio-D-ribose transport via proton symport (periplasm) (5MTRtpp)
   5-Methylthio-D-ribose [periplasm] + H+ [periplasm] → 5-Methylthio-D-ribose [cytosol] + H+ [cytosol]
   MetaNetX MNXR95090

36. Acetoacetate transport via proton symport  (periplasm) (ACACt2pp)
   Acetoacetate [periplasm] + H+ [periplasm] → Acetoacetate [cytosol] + H+ [cytosol]
   Genes: AJJDEDNH_02435
   MetaNetX MNXR95207

37. Acetaldehyde reversible transport (periplasm) (ACALDtpp)
   Acetaldehyde [periplasm] ⇌ Acetaldehyde [cytosol]
   Genes: none (spontaneous)
   MetaNetX MNXR95212

38. N-acetylneuraminate proton symport (periplasm) (ACNAMt2pp)
   N-Acetylneuraminate [periplasm] + H+ [periplasm] → N-Acetylneuraminate [cytosol] + H+ [cytosol]
   Genes: AJJDEDNH_03152
   Rhea 28987, 28988; MetaNetX MNXR95291

39. Citrate transport via sodium symport  periplasm (ACONCt4pp)
   Cis-Aconitate [periplasm] + Sodium [periplasm] → Cis-Aconitate [cytosol] + Sodium [cytosol]
   Genes: AJJDEDNH_04501 and AJJDEDNH_04503

40. Cisaconitate transport periplasm (ACONCtupp)
   Cis-Aconitate [periplasm] → Cis-Aconitate [cytosol]
   Genes: AJJDEDNH_03280 and AJJDEDNH_03281 and AJJDEDNH_03282
   MetaNetX MNXR95381

41. O-Acetyl-L-serine export via facilitated transport (ACSERtpp)
   O-Acetyl-L-serine [cytosol] → O-Acetyl-L-serine [periplasm]
   Genes: AJJDEDNH_01400 or AJJDEDNH_02643 or AJJDEDNH_02743
   Rhea 29659, 29660; MetaNetX MNXR95416

42. Acetate reversible transport via proton symport (periplasm) (ACt2rpp)
   Acetate [periplasm] + H+ [periplasm] → Acetate [cytosol] + H+ [cytosol]
   Genes: AJJDEDNH_01635
   MetaNetX MNXR95429

43. Na+/Acetate symport (periplasm) (ACt4pp)
   Acetate [periplasm] + Sodium [periplasm] → Acetate [cytosol] + Sodium [cytosol]
   Genes: AJJDEDNH_04362
   MetaNetX MNXR95430

44. Adenine transport via proton symport (reversible) (periplasm) (ADEt2rpp)
   Adenine [periplasm] + H+ [periplasm] → Adenine [cytosol] + H+ [cytosol]
   Genes: AJJDEDNH_01864 or AJJDEDNH_01964
   Rhea 28719, 28720; MetaNetX MNXR95446

45. Adenosine transport in via proton symport (periplasm) (ADNt2pp)
   Adenosine [periplasm] + H+ [periplasm] → Adenosine [cytosol] + H+ [cytosol]
   Genes: AJJDEDNH_02573 or AJJDEDNH_04017
   Rhea 29987, 29988; MetaNetX MNXR95461

46. AEP transport via ABC system periplasm (AEPabcpp)
   2-Aminoethylphosphonate [periplasm] + ATP [cytosol] + H2O [cytosol] → 2-Aminoethylphosphonate [cytosol] + ADP [cytosol] + H+ [cytosol] + Phosphate [cytosol]
   Genes: AJJDEDNH_01049 or AJJDEDNH_04320
   Rhea 32775, 32776; MetaNetX MNXR95498

47. Copper transport in via permease  no H (AGtpp)
   Silver [periplasm] → Silver [cytosol]

48. 2-oxoglutarate reversible transport via symport (periplasm) (AKGt2rpp)
   2-Oxoglutarate [periplasm] + H+ [periplasm] → 2-Oxoglutarate [cytosol] + H+ [cytosol]
   Genes: AJJDEDNH_03998
   Rhea 29011, 29012; MetaNetX MNXR95661

49. D-alanyl-D-alanine (DalaDala) transport via ABC system (periplasm) (ALAALAabcpp)
   D-Alanyl-D-alanine [periplasm] + ATP [cytosol] + H2O [cytosol] → ADP [cytosol] + D-Alanyl-D-alanine [cytosol] + H+ [cytosol] + Phosphate [cytosol]
   Genes: (AJJDEDNH_02837 and AJJDEDNH_02838 and AJJDEDNH_02840) or (AJJDEDNH_01141 and AJJDEDNH_02837 and AJJDEDNH_02838 and AJJDEDNH_02840) or (AJJDEDNH_02064 and AJJDEDNH_02066 and AJJDEDNH_02067 and AJJDEDNH_02840) or (AJJDEDNH_02665 and AJJDEDNH_02666 and AJJDEDNH_02667 and AJJDEDNH_02668) or (AJJDEDNH_02665 and AJJDEDNH_02667 and AJJDEDNH_02668 and AJJDEDNH_02669) or (AJJDEDNH_02064 and AJJDEDNH_02065 and AJJDEDNH_02066 and AJJDEDNH_02067 and AJJDEDNH_02068) or (AJJDEDNH_02665 and AJJDEDNH_02666 and AJJDEDNH_02667 and AJJDEDNH_02668 and AJJDEDNH_02669)
   MetaNetX MNXR95677

50. Allantoin transport in via proton symport (periplasm) (ALLTNt2rpp)
   Allantoin [periplasm] + H+ [periplasm] → Allantoin [cytosol] + H+ [cytosol]
   MetaNetX MNXR95770

51. D-allose transport via ABC system (periplasm) (ALLabcpp)
   D-Allose [periplasm] + ATP [cytosol] + H2O [cytosol] → ADP [cytosol] + D-Allose [cytosol] + H+ [cytosol] + Phosphate [cytosol]
   Genes: AJJDEDNH_03467
   MetaNetX MNXR95775

52. L-asparagine reversible transport via proton symport (periplasm) (ASNt2rpp)
   L-Asparagine [periplasm] + H+ [periplasm] → L-Asparagine [cytosol] + H+ [cytosol]
   Genes: AJJDEDNH_02712
   MetaNetX MNXR96066

53. Arsenite efflux via ATP hydrolysis (periplasm) (ASO3t8pp), EC 3.6.3.16
   Arsenite [cytosol] + ATP [cytosol] + H2O [cytosol] → ADP [cytosol] + Arsenite [periplasm] + H+ [cytosol] + Phosphate [cytosol]
   Genes: AJJDEDNH_03618
   Rhea 11348, 11349; MetaNetX MNXR96072

54. Arsenate reversible transport via symport (periplasm) (ASO4rt2rpp)
   Arsenate [periplasm] + H+ [periplasm] → Arsenate [cytosol] + H+ [cytosol]
   MetaNetX MNXR96074

55. L-aspartate transport via ABC system (periplasm) (ASPabcpp), EC 3.6.3.21
   L-Aspartate [periplasm] + ATP [cytosol] + H2O [cytosol] → ADP [cytosol] + L-Aspartate [cytosol] + H+ [cytosol] + Phosphate [cytosol]
   Genes: (AJJDEDNH_00830 and AJJDEDNH_00831) or (AJJDEDNH_01353 and AJJDEDNH_01354 and AJJDEDNH_01355) or (AJJDEDNH_01354 and AJJDEDNH_01355 and AJJDEDNH_01357) or (AJJDEDNH_01353 and AJJDEDNH_01354 and AJJDEDNH_01355 and AJJDEDNH_01357) or (AJJDEDNH_03197 and AJJDEDNH_03198 and AJJDEDNH_03199 and AJJDEDNH_03200)
   Rhea 29039, 29040; MetaNetX MNXR96103

56. L-aspartate uptake via facillitated diffusion (ASPtpp)
   L-Aspartate [periplasm] ⇌ L-Aspartate [cytosol]
   Genes: AJJDEDNH_04446

57. Succinate:aspartate antiporter (periplasm) (SUCASPtpp)
   L-Aspartate [periplasm] + Succinate [cytosol] ⇌ L-Aspartate [cytosol] + Succinate [periplasm]
   Genes: AJJDEDNH_01327 or AJJDEDNH_04297 or AJJDEDNH_04751
   Rhea 29343, 29344; MetaNetX MNXR104611

58. Succinate transport via diffusion in (periplasm) (SUCCt1pp)
   Succinate [periplasm] ⇌ Succinate [cytosol]
   Genes: AJJDEDNH_04446

59. Citrate transport via succinate antiport (periplasm) (CITt7pp)
   Citrate [periplasm] + Succinate [cytosol] → Citrate [cytosol] + Succinate [periplasm]
   Genes: AJJDEDNH_01318
   Rhea 28835, 28836; MetaNetX MNXR96752

60. Citrate transport out via proton antiport (periplasm) (CITt3pp)
   Citrate [cytosol] + H+ [periplasm] → Citrate [periplasm] + H+ [cytosol]
   MetaNetX MNXR96747

61. Citrate transport via sodium symport  periplasm (CITt4pp_1)
   Citrate [periplasm] + Sodium [periplasm] → Citrate [cytosol] + Sodium [cytosol]
   Genes: AJJDEDNH_04501 and AJJDEDNH_04503

62. Citrate proton symport periplasm (CITt_kt)
   Citrate [periplasm] + H+ [periplasm] → Citrate [cytosol] + H+ [cytosol]
   Genes: AJJDEDNH_00020
   Rhea 32123, 32124; MetaNetX MNXR96746

63. Citrate transport periplasm (CITtupp)
   Citrate [periplasm] → Citrate [cytosol]
   Genes: AJJDEDNH_03280 and AJJDEDNH_03281 and AJJDEDNH_03282
   Rhea 33183, 33184; MetaNetX MNXR96756

64. Succinate transport via proton symport (2 H) (periplasm) (SUCCt2_2pp)
   2 H+ [periplasm] + Succinate [periplasm] → 2 H+ [cytosol] + Succinate [cytosol]
   Genes: AJJDEDNH_01549 or AJJDEDNH_01635 or AJJDEDNH_02075
   Rhea 29303, 29304; MetaNetX MNXR104620

65. Succinate:fumarate antiporter (periplasm) (SUCFUMtpp)
   Fumarate [periplasm] + Succinate [cytosol] ⇌ Fumarate [cytosol] + Succinate [periplasm]
   Genes: AJJDEDNH_01327 or AJJDEDNH_02372 or AJJDEDNH_03846 or AJJDEDNH_04297 or AJJDEDNH_04751
   Rhea 29323, 29324; MetaNetX MNXR104633

66. Fumarate transport via diffusion in (periplasm) (FUMt1pp)
   Fumarate [periplasm] ⇌ Fumarate [cytosol]
   Genes: AJJDEDNH_04446

67. Succintate transport via proton symport (3 H) (periplasm) (SUCCt2_3pp)
   3 H+ [periplasm] + Succinate [periplasm] → 3 H+ [cytosol] + Succinate [cytosol]
   Genes: AJJDEDNH_02372 or AJJDEDNH_03846 or AJJDEDNH_04297 or AJJDEDNH_04751
   MetaNetX MNXR104621

68. Succinate:malate antiporter (periplasm) (SUCMALtpp)
   L-Malate [periplasm] + Succinate [cytosol] ⇌ L-Malate [cytosol] + Succinate [periplasm]
   Genes: AJJDEDNH_01327 or AJJDEDNH_04297 or AJJDEDNH_04751
   Rhea 29327, 29328; MetaNetX MNXR97456

69. Succinate:D-tartrate antiporter (periplasm) (SUCTARTtpp)
   Succinate [cytosol] + D-tartrate [periplasm] ⇌ Succinate [periplasm] + D-tartrate [cytosol]
   Genes: AJJDEDNH_04297
   Rhea 34763, 34764; MetaNetX MNXR104642

70. Tartrate/succinate antiporter (periplasm) (TARTRt7pp)
   Succinate [cytosol] + L-tartrate [periplasm] ⇌ Succinate [periplasm] + L-tartrate [cytosol]
   Genes: AJJDEDNH_02978
   Rhea 29259, 29260; MetaNetX MNXR104723

71. D Tartrate facilitated transport periplasm (TARTRDtpp)
   D-tartrate [periplasm] ⇌ D-tartrate [cytosol]
   Genes: AJJDEDNH_04211
   Rhea 35199, 35200; MetaNetX MNXR104722

72. Aspartate transport via proton symport (2 H) (periplasm) (ASPt2_2pp)
   L-Aspartate [periplasm] + 2 H+ [periplasm] → L-Aspartate [cytosol] + 2 H+ [cytosol]
   Genes: AJJDEDNH_02075
   Rhea 29287, 29288; MetaNetX MNXR96104

73. L-asparate transport via proton symport (3 H) (periplasm) (ASPt2_3pp)
   L-Aspartate [periplasm] + 3 H+ [periplasm] → L-Aspartate [cytosol] + 3 H+ [cytosol]
   Genes: AJJDEDNH_02372 or AJJDEDNH_03846 or AJJDEDNH_04297 or AJJDEDNH_04751
   MetaNetX MNXR96105

74. L-aspartate transport in via proton symport (periplasm) (ASPt2pp)
   L-Aspartate [periplasm] + H+ [periplasm] → L-Aspartate [cytosol] + H+ [cytosol]
   Genes: AJJDEDNH_04352
   MetaNetX MNXR96106

75. Beta-alanine transport in via proton symport (periplasm) (BALAt2pp)
   Beta-Alanine [periplasm] + H+ [periplasm] → Beta-Alanine [cytosol] + H+ [cytosol]
   Genes: AJJDEDNH_01403 or AJJDEDNH_04554
   Rhea 29459, 29460; MetaNetX MNXR96212

76. Transport of (r)-3-hydroxybutanoate [extraorganism-cytosol](passive) (BHBtpp)
   (R)-3-Hydroxybutanoate [periplasm] + H+ [periplasm] → (R)-3-Hydroxybutanoate [cytosol] + H+ [cytosol]
   Genes: AJJDEDNH_02675
   MetaNetX MNXR96249

77. R 3 Hydroxy acid transport diffusion C40   periplasm (RHA40tpp)
   (R)-3-Hydroxybutanoate [periplasm] ⇌ (R)-3-Hydroxybutanoate [cytosol]

78. Biotin transport via proton symport (periplasm) (BTNt2ipp)
   Biotin [periplasm] + H+ [periplasm] → Biotin [cytosol] + H+ [cytosol]
   MetaNetX MNXR96334

79. Butanol transport via proton symport (periplasm) (BTOHt2rpp)
   Butanol [periplasm] + H+ [periplasm] → Butanol [cytosol] + H+ [cytosol]
   MetaNetX MNXR96339

80. Butanesulfonate transport via ABC system (periplasm) (BUTSO3abcpp)
   ATP [cytosol] + Butanesulfonate [periplasm] + H2O [cytosol] → ADP [cytosol] + Butanesulfonate [cytosol] + H+ [cytosol] + Phosphate [cytosol]
   Genes: AJJDEDNH_00339 or (AJJDEDNH_00336 and AJJDEDNH_00339) or (AJJDEDNH_00337 and AJJDEDNH_00339) or (AJJDEDNH_00336 and AJJDEDNH_00337 and AJJDEDNH_00339) or (AJJDEDNH_01051 and AJJDEDNH_01052 and AJJDEDNH_01053)
   MetaNetX MNXR96350

81. Butyrate transport via proton symport, reversible (periplasm) (BUTt2rpp)
   Butyrate (n-C4:0) [periplasm] + H+ [periplasm] → Butyrate (n-C4:0) [cytosol] + H+ [cytosol]
   Genes: AJJDEDNH_02435
   MetaNetX MNXR96353

82. Benzyl alcohol transport in via proton symport (periplasm) (BZALCt2pp)
   Benzyl alcohol [periplasm] + H+ [periplasm] → Benzyl alcohol [cytosol] + H+ [cytosol]
   MetaNetX MNXR96360

83. Benzaldehyde transport in via proton symport (periplasm) (BZALt2pp)
   Benzaldehyde [periplasm] + H+ [periplasm] → Benzaldehyde [cytosol] + H+ [cytosol]
   MetaNetX MNXR96363

84. Benzoate transport in via proton symport (periplasm) (BZt1pp)
   Benzoate [periplasm] + H+ [periplasm] → Benzoate [cytosol] + H+ [cytosol]
   MetaNetX MNXR96371

85. L-Cysteinylglycine (Cys-Gly) transport via ABC system (periplasm) (CGLYabcpp)
   ATP [cytosol] + Cys Gly [periplasm] + H2O [cytosol] → ADP [cytosol] + Cys Gly [cytosol] + H+ [cytosol] + Phosphate [cytosol]
   Genes: (AJJDEDNH_02837 and AJJDEDNH_02838 and AJJDEDNH_02840) or (AJJDEDNH_01141 and AJJDEDNH_02837 and AJJDEDNH_02838 and AJJDEDNH_02840) or (AJJDEDNH_02064 and AJJDEDNH_02066 and AJJDEDNH_02067 and AJJDEDNH_02840) or (AJJDEDNH_02064 and AJJDEDNH_02065 and AJJDEDNH_02066 and AJJDEDNH_02067 and AJJDEDNH_02068)
   MetaNetX MNXR96656

86. Cinnamic acid transport  diffusion  periplasm (CINNMtpp)
   Trans-Cinnamate [cytosol] ⇌ Trans-Cinnamate [periplasm]

87. Chloramphenicol transport via diffusion  periplasm to cytosol (CMt2ppi)
   Chloramphenicol [periplasm] → Chloramphenicol [cytosol]

88. CO2 transporter via diffusion (periplasm) (CO2tpp)
   CO2 [periplasm] ⇌ CO2 [cytosol]
   Genes: none (spontaneous)
   MetaNetX MNXR96810

89. L-carnitine transport via ABC system (periplasm) (CRNabcpp)
   ATP [cytosol] + L-Carnitine [periplasm] + H2O [cytosol] → ADP [cytosol] + L-Carnitine [cytosol] + H+ [cytosol] + Phosphate [cytosol]
   Genes: AJJDEDNH_03306 or (AJJDEDNH_03306 and AJJDEDNH_03307 and AJJDEDNH_03308)
   Rhea 38719, 38720; MetaNetX MNXR96905

90. L-carnitine outward transport (H+ antiport) (CRNt2rpp)
   L-Carnitine [periplasm] + H+ [periplasm] → L-Carnitine [cytosol] + H+ [cytosol]
   Genes: AJJDEDNH_01634 or AJJDEDNH_04312
   MetaNetX MNXR96907

91. Carnitine/butyrobetaine antiporter (periplasm) (CRNt7pp)
   L-Carnitine [periplasm] + Gamma-butyrobetaine [cytosol] → L-Carnitine [cytosol] + Gamma-butyrobetaine [periplasm]
   Genes: AJJDEDNH_01666
   Rhea 29427, 29428; MetaNetX MNXR96908

92. Chromate transport via ABC system (periplasm) (CRO4abcpp)
   ATP [cytosol] + Chromate [periplasm] + H2O [cytosol] → ADP [cytosol] + Chromate [cytosol] + H+ [cytosol] + Phosphate [cytosol]
   Genes: AJJDEDNH_01049
   MetaNetX MNXR96912

93. Cytosine transport in via proton symport (periplasm) (CSNt2pp)
   Cytosine [periplasm] + H+ [periplasm] → Cytosine [cytosol] + H+ [cytosol]
   Genes: AJJDEDNH_03147
   Rhea 29935, 29936; MetaNetX MNXR96929

94. Crotonobetaine transport via ABC system (periplasm) (CTBTabcpp)
   ATP [cytosol] + Crotonobetaine [periplasm] + H2O [cytosol] → ADP [cytosol] + Crotonobetaine [cytosol] + H+ [cytosol] + Phosphate [cytosol]
   Genes: AJJDEDNH_03306 or (AJJDEDNH_03306 and AJJDEDNH_03307 and AJJDEDNH_03308)
   MetaNetX MNXR96938

95. Cronobetaine outward transport (H+ antiport) (CTBTt2rpp)
   Crotonobetaine [periplasm] + H+ [periplasm] ⇌ Crotonobetaine [cytosol] + H+ [cytosol]
   Genes: AJJDEDNH_01634 or AJJDEDNH_04312
   MetaNetX MNXR96939

96. Cyanate transport via proton symport  periplasm (CYANt2pp)
   Hydrogen cyanide [periplasm] + H+ [periplasm] → Hydrogen cyanide [cytosol] + H+ [cytosol]
   Genes: AJJDEDNH_00598

97. D-cysteine uptake via ABC system (periplasm) (CYSDabcpp)
   ATP [cytosol] + D-Cysteine [periplasm] + H2O [cytosol] → ADP [cytosol] + D-Cysteine [cytosol] + H+ [cytosol] + Phosphate [cytosol]
   MetaNetX MNXR96996

98. Cytidine transport in via proton symport (periplasm) (CYTDt2pp)
   Cytidine [periplasm] + H+ [periplasm] → Cytidine [cytosol] + H+ [cytosol]
   Genes: AJJDEDNH_02573 or AJJDEDNH_04017
   Rhea 29983, 29984; MetaNetX MNXR97044

99. Deoxyadenosine transport in via proton symport (periplasm) (DADNt2pp)
   Deoxyadenosine [periplasm] + H+ [periplasm] → Deoxyadenosine [cytosol] + H+ [cytosol]
   Genes: AJJDEDNH_02573 or AJJDEDNH_04017
   Rhea 29979, 29980; MetaNetX MNXR97080

100. D-alanine transport in via proton symport (periplasm) (DALAt2pp)
   D-Alanine [periplasm] + H+ [periplasm] → D-Alanine [cytosol] + H+ [cytosol]
   Genes: AJJDEDNH_01403 or AJJDEDNH_04554
   Rhea 28903, 28904; MetaNetX MNXR97135

101. M-diaminopimelic acid ABC transport (periplasm) (DAPabcpp)
   Meso-2,6-Diaminoheptanedioate [periplasm] + ATP [cytosol] + H2O [cytosol] → Meso-2,6-Diaminoheptanedioate [cytosol] + ADP [cytosol] + H+ [cytosol] + Phosphate [cytosol]
   Genes: AJJDEDNH_03601
   MetaNetX MNXR97146

102. Deoxycytidine transport in via proton symport (periplasm) (DCYTt2pp)
   Deoxycytidine [periplasm] + H+ [periplasm] → Deoxycytidine [cytosol] + H+ [cytosol]
   Genes: AJJDEDNH_02573 or AJJDEDNH_04017
   Rhea 29975, 29976; MetaNetX MNXR97209

103. 2-dehydro-3-deoxy-D-gluconate transport via proton symport, reversible (periplasm) (DDGLCNt2rpp)
   2-Dehydro-3-deoxy-D-gluconate [periplasm] + H+ [periplasm] → 2-Dehydro-3-deoxy-D-gluconate [cytosol] + H+ [cytosol]
   Genes: AJJDEDNH_04224
   Rhea 29943, 29944; MetaNetX MNXR138207

104. Deoxyguanosine transport in via proton symport (periplasm) (DGSNt2pp)
   Deoxyguanosine [periplasm] + H+ [periplasm] → Deoxyguanosine [cytosol] + H+ [cytosol]
   Genes: AJJDEDNH_04017
   MetaNetX MNXR97325

105. Deoxyinosine transport in via proton symport (periplasm) (DINSt2pp)
   Deoxyinosine [periplasm] + H+ [periplasm] → Deoxyinosine [cytosol] + H+ [cytosol]
   Genes: AJJDEDNH_04017
   Rhea 29971, 29972; MetaNetX MNXR97465

106. Deoxy D ribose transport via proton symport periplasm (DRIBtpp)
   Deoxyribose [periplasm] + H+ [periplasm] → Deoxyribose [cytosol] + H+ [cytosol]
   Genes: AJJDEDNH_01908
   MetaNetX MNXR97784

107. D-serine transport in via proton symport (periplasm) (DSERt2pp)
   H+ [periplasm] + D-Serine [periplasm] → H+ [cytosol] + D-Serine [cytosol]
   Genes: AJJDEDNH_01403 or AJJDEDNH_04554
   MetaNetX MNXR97798

108. Deoxyuridine transport in via proton symport (periplasm) (DURIt2pp)
   Deoxyuridine [periplasm] + H+ [periplasm] → Deoxyuridine [cytosol] + H+ [cytosol]
   Genes: AJJDEDNH_02573 or AJJDEDNH_04017
   Rhea 29967, 29968; MetaNetX MNXR97820

109. D-xylonate reversible tranposrt (periplasm) (DXYLONtpp)
   D-Xylonate [periplasm] ⇌ D-Xylonate [cytosol]

110. 1-deoxy-d-xyluose transport (DXYLUDtpp)
   1-deoxy-D-xylulose [periplasm] + H+ [periplasm] → 1-deoxy-D-xylulose [cytosol] + H+ [cytosol]
   MetaNetX MNXR97834

111. D-lactate transport via proton symport (periplasm) (D_LACt2pp)
   H+ [periplasm] + D-Lactate [periplasm] ⇌ H+ [cytosol] + D-Lactate [cytosol]
   Genes: AJJDEDNH_02015
   MetaNetX MNXR97838

112. Ethanolamine transport in via proton symport (ETHAt2pp)
   Ethanolamine [periplasm] + H+ [periplasm] → Ethanolamine [cytosol] + H+ [cytosol]
   Genes: AJJDEDNH_03861
   MetaNetX MNXR97975

113. Ethanesulfonate transport via ABC system (periplasm) (ETHSO3abcpp)
   ATP [cytosol] + Ethanesulfonate [periplasm] + H2O [cytosol] → ADP [cytosol] + Ethanesulfonate [cytosol] + H+ [cytosol] + Phosphate [cytosol]
   Genes: AJJDEDNH_00339 or (AJJDEDNH_00336 and AJJDEDNH_00339) or (AJJDEDNH_00337 and AJJDEDNH_00339) or (AJJDEDNH_00336 and AJJDEDNH_00337 and AJJDEDNH_00339)
   MetaNetX MNXR97977

114. Ethanol reversible transport via diffusion (periplasm) (ETOHtrpp)
   Ethanol [periplasm] ⇌ Ethanol [cytosol]
   Genes: none (spontaneous)
   Rhea 35267, 35268; MetaNetX MNXR97980

115. Fructose-6-phosphate transport via phosphate antiport (periplasm) (F6Pt6_2pp)
   D-Fructose 6-phosphate [periplasm] + 2 Phosphate [cytosol] → D-Fructose 6-phosphate [cytosol] + 2 Phosphate [periplasm]
   Genes: AJJDEDNH_01913
   MetaNetX MNXR99079

116. Fatty-acid--CoA ligase (isobutanoate transport via vectoral Co-A coupling) (FACOAL40It2pp)
   ATP [cytosol] + CoA [cytosol] + H+ [periplasm] + Isobutyrate [periplasm] → AMP [cytosol] + H+ [cytosol] + Isobutyryl-CoA [cytosol] + Diphosphate [cytosol]
   MetaNetX MNXR99199

117. Fatty-acid--CoA ligase (isovalerate transport via vectoral Co-A coupling) (FACOAL50It2pp)
   3-Methylbutanoic acid [periplasm] + ATP [cytosol] + CoA [cytosol] + H+ [periplasm] → AMP [cytosol] + H+ [cytosol] + Isovaleryl-CoA [cytosol] + Diphosphate [cytosol]
   MetaNetX MNXR99202

118. Fatty-acid--CoA ligase (pentanoate / valerate transport via vectoral Co-A coupling) (FACOAL50t2pp)
   ATP [cytosol] + CoA [cytosol] + H+ [periplasm] + Pentanoate [periplasm] → AMP [cytosol] + H+ [cytosol] + Diphosphate [cytosol] + Pentanoyl-CoA [cytosol]
   MetaNetX MNXR99203

119. FAD transporter, periplasm (FADt)
   FAD [cytosol] → FAD [periplasm]
   Genes: AJJDEDNH_00500

120. Formaldehyde transport via diffusion (periplasm) (FALDtpp)
   Formaldehyde [periplasm] ⇌ Formaldehyde [cytosol]
   Genes: none (spontaneous)
   MetaNetX MNXR99238

121. Iron (II) transport via ABC system (GTP) (periplasm) (FE2Gabcpp)
   Fe2+ [periplasm] + GTP [cytosol] + H2O [cytosol] → Fe2+ [cytosol] + GDP [cytosol] + H+ [cytosol] + Phosphate [cytosol]
   Genes: AJJDEDNH_03912
   MetaNetX MNXR99502

122. Iron (III) transport via ABC system (GTP) (periplasm) (FE3Gabcpp)
   Iron (Fe3+) [periplasm] + GTP [cytosol] + H2O [cytosol] → Iron (Fe3+) [cytosol] + GDP [cytosol] + H+ [cytosol] + Phosphate [cytosol]
   Genes: AJJDEDNH_03912
   MetaNetX MNXR99513

123. Enterochelin transport2 via ABC system periplasm (FEENTER2tpp)
   ATP [cytosol] + Enterochelin [cytosol] + H2O [cytosol] → ADP [cytosol] + Enterochelin [periplasm] + H+ [cytosol] + Phosphate [cytosol]
   Genes: AJJDEDNH_03235
   MetaNetX MNXR99542

124. Enterochelin transport (secretion) (FEENTERtpp)
   Enterochelin [cytosol] + H+ [periplasm] → Enterochelin [periplasm] + H+ [cytosol]
   Genes: AJJDEDNH_01294
   Rhea 29435, 29436; MetaNetX MNXR99550

125. FMN transporter, periplasm (FMNt)
   FMN C17H19N4O9P [cytosol] → FMN C17H19N4O9P [periplasm]
   Genes: AJJDEDNH_00500

126. Formamide transport (FOAMtrpp)
   Formamide [cytosol] ⇌ Formamide [periplasm]
   MetaNetX MNXR99611

127. Fructoselysine transport via proton symport (periplasm) (FRULYSt2pp)
   Fructoselysine [periplasm] + H+ [periplasm] → Fructoselysine [cytosol] + H+ [cytosol]
   MetaNetX MNXR99656

128. D-fructuronate transport via proton symport, reversible (periplasm) (FRUURt2rpp)
   D-Fructuronate [periplasm] + H+ [periplasm] → D-Fructuronate [cytosol] + H+ [cytosol]
   Genes: AJJDEDNH_01539
   Rhea 28871, 28872; MetaNetX MNXR99658

129. L-fucose transport via proton symport (periplasm) (FUCtpp)
   L-Fucose [periplasm] + H+ [periplasm] → L-Fucose [cytosol] + H+ [cytosol]
   MetaNetX MNXR99703

130. Fumarate transport via proton symport (2 H) (periplasm) (FUMt2_2pp)
   Fumarate [periplasm] + 2 H+ [periplasm] → Fumarate [cytosol] + 2 H+ [cytosol]
   Genes: AJJDEDNH_02075
   Rhea 29331, 29332; MetaNetX MNXR99711

131. Fumarate transport via proton symport (3 H) (periplasm) (FUMt2_3pp)
   Fumarate [periplasm] + 3 H+ [periplasm] → Fumarate [cytosol] + 3 H+ [cytosol]
   Genes: AJJDEDNH_01327 or AJJDEDNH_02372 or AJJDEDNH_03846 or AJJDEDNH_04297 or AJJDEDNH_04751
   MetaNetX MNXR99712

132. Sn-glycerol-3-phosphocholine transport via ABC system (periplasm) (G3PCabcpp)
   ATP [cytosol] + Sn-Glycero-3-phosphocholine [periplasm] + H2O [cytosol] → ADP [cytosol] + Sn-Glycero-3-phosphocholine [cytosol] + H+ [cytosol] + Phosphate [cytosol]
   Genes: (AJJDEDNH_02826 and AJJDEDNH_03027) or (AJJDEDNH_02147 and AJJDEDNH_02148 and AJJDEDNH_02149 and AJJDEDNH_02150)
   MetaNetX MNXR99873

133. Sn-glycerol-3-phosphoethanolamine transport via ABC system (periplasm) (G3PEabcpp)
   ATP [cytosol] + Sn-Glycero-3-phosphoethanolamine [periplasm] + H2O [cytosol] → ADP [cytosol] + Sn-Glycero-3-phosphoethanolamine [cytosol] + H+ [cytosol] + Phosphate [cytosol]
   Genes: (AJJDEDNH_02826 and AJJDEDNH_03027) or (AJJDEDNH_02147 and AJJDEDNH_02148 and AJJDEDNH_02149 and AJJDEDNH_02150)
   MetaNetX MNXR99883

134. Sn-glycerol-3-phosphoglycerol transport via ABC system (periplasm) (G3PGabcpp)
   ATP [cytosol] + Glycerophosphoglycerol [periplasm] + H2O [cytosol] → ADP [cytosol] + Glycerophosphoglycerol [cytosol] + H+ [cytosol] + Phosphate [cytosol]
   Genes: (AJJDEDNH_02826 and AJJDEDNH_03027) or (AJJDEDNH_02147 and AJJDEDNH_02148 and AJJDEDNH_02149 and AJJDEDNH_02150)
   MetaNetX MNXR99885

135. Sn-glycerol-3-phosphoethanolamine transport via ABC system (periplasm) (G3PIabcpp)
   ATP [cytosol] + Sn-Glycero-3-phospho-1-inositol [periplasm] + H2O [cytosol] → ADP [cytosol] + Sn-Glycero-3-phospho-1-inositol [cytosol] + H+ [cytosol] + Phosphate [cytosol]
   Genes: (AJJDEDNH_02826 and AJJDEDNH_03027) or (AJJDEDNH_02147 and AJJDEDNH_02148 and AJJDEDNH_02149 and AJJDEDNH_02150)
   MetaNetX MNXR99887

136. Sn-glycerol-3-phosphoserine transport via ABC system (periplasm) (G3PSabcpp)
   ATP [cytosol] + Glycerophosphoserine [periplasm] + H2O [cytosol] → ADP [cytosol] + Glycerophosphoserine [cytosol] + H+ [cytosol] + Phosphate [cytosol]
   Genes: (AJJDEDNH_02826 and AJJDEDNH_03027) or (AJJDEDNH_02147 and AJJDEDNH_02148 and AJJDEDNH_02149 and AJJDEDNH_02150)
   MetaNetX MNXR99892

137. Glucose-6-phosphate transport via phosphate antiport (periplasm) (G6Pt6_2pp)
   D-Glucose 6-phosphate [periplasm] + 2 Phosphate [cytosol] → D-Glucose 6-phosphate [cytosol] + 2 Phosphate [periplasm]
   Genes: AJJDEDNH_01913
   MetaNetX MNXR99913

138. L-galactonate transport via proton symport (periplasm) (GALCTNLt2pp)
   L-Galactonate [periplasm] + H+ [periplasm] → L-Galactonate [cytosol] + H+ [cytosol]
   Genes: AJJDEDNH_01573
   Rhea 28823, 28824; MetaNetX MNXR99958

139. D-galactonate transport via proton symport (periplasm) (GALCTNt2pp)
   D-Galactonate [periplasm] + H+ [periplasm] → D-Galactonate [cytosol] + H+ [cytosol]
   Rhea 29835, 29836; MetaNetX MNXR99960

140. D-galactarte transport via proton symport, reversible (periplasm) (GALCTt2rpp)
   D-Galactarate [periplasm] + H+ [periplasm] → D-Galactarate [cytosol] + H+ [cytosol]
   Genes: AJJDEDNH_02450 or AJJDEDNH_02702 or AJJDEDNH_03064 or AJJDEDNH_03450
   MetaNetX MNXR99962

141. D-galacturonate transport via proton symport, reversible (periplasm) (GALURt2rpp)
   D-Galacturonate [periplasm] + H+ [periplasm] → D-Galacturonate [cytosol] + H+ [cytosol]
   Genes: AJJDEDNH_00218 or AJJDEDNH_03037 or (AJJDEDNH_01463 and AJJDEDNH_01464 and AJJDEDNH_01465)
   MetaNetX MNXR100020

142. D-galactose transport via ABC system (periplasm) (GALabcpp), EC 3.6.3.17
   ATP [cytosol] + D-Galactose [periplasm] + H2O [cytosol] → ADP [cytosol] + D-Galactose [cytosol] + H+ [cytosol] + Phosphate [cytosol]
   Genes: (AJJDEDNH_01431 and AJJDEDNH_01432) or (AJJDEDNH_02353 and AJJDEDNH_02355) or (AJJDEDNH_01430 and AJJDEDNH_01432 and AJJDEDNH_01433) or (AJJDEDNH_02353 and AJJDEDNH_02354 and AJJDEDNH_02355) or (AJJDEDNH_01430 and AJJDEDNH_01431 and AJJDEDNH_01432 and AJJDEDNH_01433)
   MetaNetX MNXR100023